Cardiolipin Biosynthesis CL(11:0/14:0/i-16:0/24:0) (PW260415)

Organism: Mus musculus
Category: Metabolic
Propagated by homology from PW185915

Summary:
Cardiolipin (CL) is an important component of the inner mitochondrial membrane where it constitutes about 20% of the total lipid composition. It is essential for the optimal function of numerous enzymes that are involved in mitochondrial energy metabolism (Wikipedia). Cardiolipin biosynthesis occurs mainly in the mitochondria, but there also exists an alternative synthesis route for CDP-diacylglycerol that takes place in the endoplasmic reticulum. This second route may supplement this pathway. All membrane-localized enzymes are coloured dark green in the image. First, dihydroxyacetone phosphate (or glycerone phosphate) from glycolysis is used by the cytosolic enzyme glycerol-3-phosphate dehydrogenase [NAD(+)] to synthesize sn-glycerol 3-phosphate. Second, the mitochondrial outer membrane enzyme glycerol-3-phosphate acyltransferase esterifies an acyl-group to the sn-1 position of sn-glycerol 3-phosphate to form 1-acyl-sn-glycerol 3-phosphate (lysophosphatidic acid or LPA). Third, the enzyme 1-acyl-sn-glycerol-3-phosphate acyltransferase converts LPA into phosphatidic acid (PA or 1,2-diacyl-sn-glycerol 3-phosphate) by esterifying an acyl-group to the sn-2 position of the glycerol backbone. PA is then transferred to the inner mitochondrial membrane to continue cardiolipin synthesis. Fourth, magnesium-dependent phosphatidate cytidylyltransferase catalyzes the conversion of PA into CDP-diacylglycerol. Fifth, CDP-diacylglycerol--glycerol-3-phosphate 3-phosphatidyltransferase synthesizes phosphatidylglycerophosphate (PGP). Sixth, phosphatidylglycerophosphatase and protein-tyrosine phosphatase dephosphorylates PGP to form phosphatidylglycerol (PG). Last, cardiolipin synthase catalyzes the synthesis of cardiolipin by transferring a phosphatidyl group from a second CDP-diacylglycerol to PG. It requires a divalent metal cation cofactor.